One subsystem of Bacteroides_massiliensis_B846dnLKV334 (opencobra/cobratoolbox), a genome-scale metabolic model of Phocaeicola massiliensis: 16 reactions and 31 genes.

- N-acetylneuraminate => N-acetyl-D-mannosamine + pyruvate in the cytosol. N-Acetylneuraminate lyase (EC 4.1.3.3), encoded by g.29559.CDS.2130 or g.29559.CDS.2130.
- N-acetyl-D-glucosamine <=> N-acetyl-D-mannosamine in the cytosol. N-acetylglucosamine 2-epimerase (EC 5.1.3.8), encoded by g.29559.CDS.2274.
- H2O + UDP-N-acetyl-alpha-D-glucosamine(2-) <=> H+ + N-acetyl-D-mannosamine + UDP in the cytosol. UDP-N-acetyl-D-glucosamine 2-epimerase (Hydrolysis) (EC 3.2.1.183, 5.1.3.14, 5.1.3.7), encoded by g.29559.CDS.1997.
- H2O + N-acetyl-D-glucosamine 6-phosphate(2-) => acetate + D-Glucosamine 6-phosphate in the cytosol. N-acetylglucosamine-6-phosphate deacetylase (EC 3.5.1.25), encoded by g.29559.CDS.222 or g.29559.CDS.2398.
- H2O + D-Glucosamine 6-phosphate => Ammonium + D-Fructose 6-phosphate in the cytosol. glucosamine-6-phosphate deaminase (EC 3.5.99.6), encoded by g.29559.CDS.306 or g.29559.CDS.427.
- L-glutamine + D-Fructose 6-phosphate => L-glutamate(1-) + D-Glucosamine 6-phosphate in the cytosol. glutamine-fructose-6-phosphate transaminase (EC 2.6.1.16), encoded by unknown gene.
- H2O + N,N-diacetylchitobiose <=> 2 N-acetyl-D-glucosamine in the cytosol. Hexosaminidase (EC 3.2.1.52), encoded by g.29559.CDS.351 or g.29559.CDS.3699 or g.29559.CDS.31 or g.29559.CDS.1725 or g.29559.CDS.801 or g.29559.CDS.2811 or g.29559.CDS.2604 or g.29559.CDS.2513 or g.29559.CDS.2037 or g.29559.CDS.1178 or g.29559.CDS.1855 or g.29559.CDS.1109 or g.29559.CDS.3177 or g.29559.CDS.174 or g.29559.CDS.576.
- H2O + N-acetyl-D-glucosamine => acetate + D-Glucosamine in the cytosol. N-Acetyl-D-glucosamine amidohydrolase, encoded by g.29559.CDS.491.
- CDPglucose => H2O + CDP-4-dehydro-6-deoxy-D-glucose in the cytosol. CDPglucose 4,6-hydro-lyase, encoded by g.29559.CDS.2388.
- H+ + UTP + N-Acetyl-D-glucosamine 1-phosphate => Diphosphate + UDP-N-acetyl-alpha-D-glucosamine(2-) in the cytosol. UDP-N-acetylglucosamine diphosphorylase (EC 2.7.7.23), encoded by unknown gene.
- UDP-N-acetyl-alpha-D-glucosamine(2-) <=> UDP-N-acetyl-D-mannosamine in the cytosol. UDP-N-acetylglucosamine 2-epimerase (EC 5.1.3.14), encoded by g.29559.CDS.1997.
- Undecaprenyl diphospho N-acetyl-glucosamine + UDP-N-acetyl-D-mannosamine <=> H+ + UDP + N-Acetyl-beta-D-mannosaminyl-1,4-N-acetyl-D- glucosaminyldiphosphoundecaprenol in the cytosol. beta-1,4-N-acetylmannosaminyltransferase, encoded by g.29559.CDS.1811.
- UDP-N-acetyl-alpha-D-glucosamine(2-) <=> UDP-N-acetyl-D-galactosamine(2-) in the cytosol. UDP-N-acetylglucosamine 4-epimerase (EC 5.1.3.2, 5.1.3.7), encoded by g.29559.CDS.885 or g.29559.CDS.2883.
- (R)-3-Hydroxytetradecanoyl-[acyl-carrier protein] + UDP-N-acetyl-alpha-D-glucosamine(2-) <=> acyl carrier protein + UDP-3-O-(3-hydroxytetradecanoyl)-N-acetylglucosamine in the cytosol. UDP-N-acetylglucosamine acyltransferase (EC 2.3.1.129), encoded by g.29559.CDS.75 or g.29559.CDS.465.
- UDP-N-acetyl-alpha-D-glucosamine(2-) + Phosphoenolpyruvate <=> phosphate + UDP-N-acetyl-3-O-(1-carboxyvinyl)-D-glucosamine in the cytosol. UDP-N-acetylglucosamine 1-carboxyvinyltransferase (EC 2.5.1.7), encoded by g.29559.CDS.3589.
- UDP-D-galactose(2-) => UDP-D-galacto-1,4-furanose in the cytosol. UDPgalactopyranose mutase (EC 5.4.99.9), encoded by g.29559.CDS.3322.

Genes: g.29559.CDS.2274, g.29559.CDS.491, g.29559.CDS.2130, g.29559.CDS.222, g.29559.CDS.2398, g.29559.CDS.351, g.29559.CDS.3699, g.29559.CDS.31, g.29559.CDS.1725, g.29559.CDS.801, g.29559.CDS.2811, g.29559.CDS.2604, g.29559.CDS.2513, g.29559.CDS.2037, g.29559.CDS.1178, g.29559.CDS.1855, g.29559.CDS.1109, g.29559.CDS.3177, g.29559.CDS.174, g.29559.CDS.576, g.29559.CDS.2388, g.29559.CDS.306, g.29559.CDS.427, g.29559.CDS.1811, g.29559.CDS.1997, g.29559.CDS.885, g.29559.CDS.2883, g.29559.CDS.75, g.29559.CDS.465, g.29559.CDS.3589, g.29559.CDS.3322

Subsystem: Aminosugar metabolism